Methionine and cysteine metabolism in Escherichia coli O157 H7 str 1044
Subsystem of AGORA2 Escherichia coli O157 H7 str 1044, a genome-scale metabolic model of Escherichia coli O157 H7 str 1044, version 2.01. It holds 27 reactions and 40 genes.

- L-homoserine + Succinyl-CoA => CoA + O-Succinyl-L-homoserine in the cytosol. homoserine O-succinyltransferase (EC 2.3.1.46), encoded by ECOA_RS24190 or WP_001122786.1. MetaNetX MNXR3051.
- L-cysteine + O-Succinyl-L-homoserine <=> L-cystathionine + H+ + Succinate in the cytosol. O-succinylhomoserine lyase reversible (EC 4.2.99.9), encoded by ECOA_RS02705 or WP_001301705.1. MetaNetX MNXR15065.
- L-cystathionine + H2O => L-homocysteine + Ammonium + Pyruvate in the cytosol. cystathionine b-lyase (EC 4.4.1.8), encoded by WP_001302355.1 or ECOA_RS22140. MetaNetX MNXR93712.
- S-Adenosyl-L-homocysteine + H2O <=> Adenosine + L-homocysteine in the cytosol. Adenosylhomocysteinase (EC 3.3.1.1), encoded by WP_000891621.1. MetaNetX MNXR578.
- 5-Methyltetrahydrofolate + L-homocysteine <=> H+ + L-methionine + 5,6,7,8-Tetrahydrofolate in the cytosol. 5-MethyltetrahydrofolateL-homocysteine S-methyltransferase (EC 2.1.1.13), encoded by ECOA_RS24220. MetaNetX MNXR3495.
- ATP + H2O + L-methionine => S-Adenosyl-L-methionine + phosphate + Diphosphate in the cytosol. Methionine Adenosyltransferase (EC 2.5.1.6), encoded by ECOA_RS05295. Rhea 21083; KEGG R00177; MetaNetX MNXR101407.
- 5 Methyltetrahydropteroyltri L glutamate + S-Adenosyl-L-homocysteine + H+ <=> S-Adenosyl-L-methionine + Tetrahydropteroyltri L glutamate in the cytosol. Methyltransferase (EC 2.1.1.-), encoded by WP_000153902.1 or ECOA_RS23800. MetaNetX MNXR29256.
- S-Adenosyl-L-methionine + (S)-Coclaurine <=> S-Adenosyl-L-homocysteine + H+ + (S)-N-Methylcoclaurine in the cytosol. S-adenosyl-L-methionine:(S)-coclaurine-N-methyltransferase, encoded by WP_001286577.1 or ECOA_RS07445.
- S-Adenosyl-L-homocysteine + H2O <=> Adenine + S-Ribosyl-L-homocysteine in the cytosol. S-adenosylhomocysteine nucleosidase reversible (EC 3.2.2.9), encoded by ECOA_RS0127405 and ECOA_RS0127405. MetaNetX MNXR579.
- S-Ribosyl-L-homocysteine => 4,5-dihydroxy-2,3-pentanedione + L-homocysteine in the cytosol. S-ribosylhomocysteine cleavage enzyme (EC 4.4.1.21), encoded by ECOA_RS03705 or WP_001130215.1. MetaNetX MNXR4623.
- 5 Methyltetrahydropteroyltri L glutamate + L-homocysteine => L-methionine + Tetrahydropteroyltri L glutamate in the cytosol. 5 methyltetrahydropteroyltriglutamate homocysteine S methyltransferase (EC 2.1.1.14), encoded by WP_000153902.1 or ECOA_RS23800. MetaNetX MNXR7613.
- L-Methionine Sulfoxide + Reduced thioredoxin <=> H2O + L-methionine + Oxidized thioredoxin in the cytosol. L-methionine-S-oxide reductase, reversible (EC 1.8.4.13, 1.8.4.14), encoded by ECOA_RS19910. MetaNetX MNXR83306.
- O-Acetyl-L-serine + Reduced thioredoxin + thiosulfate(2-) <=> Acetate + L-cysteine + H+ + Sulfite + Oxidized thioredoxin in the cytosol. cysteine synthase (Thiosulfate) (EC 2.5.1.47), encoded by ECOA_RS13765. MetaNetX MNXR82091.
- L-cysteine + H2O => Hydrogen sulfide + Ammonium + Pyruvate in the cytosol. Cysteine Desulfhydrase (EC 4.4.1.1), encoded by WP_001302355.1 or ECOA_RS22140. MetaNetX MNXR82085.
- O-Acetyl-L-serine + Hydrogen sulfide => Acetate + L-cysteine + H+ in the cytosol. cysteine synthase (EC 2.5.1.47), encoded by ECOA_RS13765 or (ECOA_RS16980 or WP_001301606.1). MetaNetX MNXR30965.
- 2-Oxoglutarate + L-cysteine <=> L-glutamate + 3-mercaptopyruvate in the cytosol. Cysteine Transaminase (EC 2.6.1.1, 2.6.1.3), encoded by WP_000612040.1. KEGG R00896; MetaNetX MNXR96990.
- 2-keto-4-methylthiobutyrate + L-glutamate => 2-Oxoglutarate + L-methionine in the cytosol. 2-keto-4-methylthiobutyrate transamination (EC 2.6.1.5, 2.6.1.57), encoded by ECOA_RS08000. KEGG R07396; MetaNetX MNXR95923.
- 3-mercaptopyruvate + Sulfite => Pyruvate + thiosulfate(2-) in the cytosol. 3-Mercaptopyruvate:Cyanide Sulfurtransferase (EC 2.8.1.2), encoded by ECOA_RS03775 or WP_000951221.1. Rhea 21743; KEGG R03105.
- 3-Sulfolactate <=> H+ + Pyruvate + Sulfite in the cytosol. 3-sulfolactate bisulfite-lyase, encoded by WP_001237796.1 or ECOA_RS11335.
- 3-Mercaptolactate + NAD+ <=> H+ + 3-mercaptopyruvate + NADH in the cytosol. 3-Mercaptolactate:NAD+ Oxidoreductase (EC 1.1.1.27), encoded by ECOA_RS01385. MetaNetX MNXR69411.
- hydrogen cyanide + 3-mercaptopyruvate => H+ + Pyruvate + thiocyanate in the cytosol. 3-Mercaptopyruvate Sulfurtransferase (EC 2.8.1.2), encoded by ECOA_RS03775 or WP_000951221.1. KEGG R03106; MetaNetX MNXR101422.
- O-Acetyl-L-homoserine + L-cysteine => Acetate + L-cystathionine + H+ in the cytosol. O-Acetyl-L-homoserine succinate-lyase (adding cysteine) (EC 2.5.1.48), encoded by ECOA_RS02705 or WP_001301705.1. MetaNetX MNXR79604.
- 3 S-Adenosyl-L-methionine <=> 3 5-Methylthioadenosine + 4 H+ + Nicotianamine in the cytosol. S-adenosyl-L-methionine:S-adenosyl-L-methionine 3-amino-3-carboxypropyltransferase, encoded by ECOA_RS13765.
- H2O + O-Succinyl-L-homoserine <=> 2-Oxobutanoate + H+ + Ammonium + Succinate in the cytosol. O-succinylhomoserine lyase (elimination), reversible (EC 4.2.99.9), encoded by ECOA_RS02705 or WP_001301705.1. MetaNetX MNXR84197.
- Phosphoadenosine phosphosulfate + Reduced thioredoxin => 2 H+ + adenosine 3,5-bismonophosphate(4-) + Sulfite + Oxidized thioredoxin in the cytosol. RE3009C, encoded by (unknown gene and ECOA_RS04415) or (WP_000534648.1 or WP_000213028.1 or WP_000526515.1). MetaNetX MNXR83571.
- Acetyl-CoA + L-serine => O-Acetyl-L-serine + CoA in the cytosol. Serine acetyltransferase (EC 2.3.1.30), encoded by WP_001277561.1 or ECOA_RS10005 or ECOA_RS01395 or WP_000888740.1. MetaNetX MNXR4808.
- L-serine => Ammonium + Pyruvate in the cytosol. L-Serine Ammonia-Lyase Ec:4.3.1.17, encoded by (WP_000624305.1 or WP_000622104.1) or ((ECOA_RS21655 or ECOA_RS04590 or ECOA_RS10530) and (ECOA_RS10530 or ECOA_RS21655 or ECOA_RS04590)). MetaNetX MNXR84190.

Genes: WP_000153902.1, ECOA_RS23800, WP_000891621.1, ECOA_RS0127405, WP_001286577.1, ECOA_RS07445, ECOA_RS13765, WP_001302355.1, ECOA_RS22140, ECOA_RS16980, WP_001301606.1, WP_000612040.1, ECOA_RS03775, WP_000951221.1, ECOA_RS24190, WP_001122786.1, ECOA_RS01385, ECOA_RS05295, ECOA_RS02705, WP_001301705.1, ECOA_RS19910, ECOA_RS24220, ECOA_RS04415, WP_000534648.1, WP_000213028.1, WP_000526515.1, ECOA_RS03705, WP_001130215.1, WP_001277561.1, ECOA_RS10005, ECOA_RS01395, WP_000888740.1, WP_001237796.1, ECOA_RS11335, ECOA_RS08000, WP_000624305.1, WP_000622104.1, ECOA_RS21655, ECOA_RS04590, ECOA_RS10530